One subsystem of Lactobacillus salivarius strain NCIMB8817 (Tjmoutinho/Lactobacillus), a genome-scale metabolic model of Ligilactobacillus salivarius: 17 reactions and 21 genes.
The model file names no subsystems; reactions are grouped by the subsystem or pathway that their identifiers have in BiGG, VMH, KEGG or MetaCyc, so a group may be only a fragment of its pathway.

1. N-Acetylneuraminate pyruvate-lyase (N-acetyl-D-mannosamine-forming), EC 2.7.1.59, 4.1.3.3, 4.2.1.66
   Neu5Ac <-> Pyruvate + N-Acetyl-D-mannosamine  (cytosol)
   Genes: 1624__SBML_DOTISBML_DOT__peg_._626 or 1624__SBML_DOTISBML_DOT__peg_._626

2. ATP:N-acyl-D-mannosamine 6-phosphotransferase, EC 2.7.1.60
   ATP + N-Acetyl-D-mannosamine <-> ADP + H+ + N-Acetylmannosamine 6-phosphate  (cytosol)
   Genes: 1624__SBML_DOTISBML_DOT__peg_._625

3. N-Acetyl-D-glucosamine 6-phosphate 2-epimerase, EC 5.1.3.9
   N-Acetyl-D-glucosamine 6-phosphate <-> N-Acetylmannosamine 6-phosphate  (cytosol)
   Genes: 1624__SBML_DOTISBML_DOT__peg_._627

4. ATP:L-arabinose 1-phosphotransferase, EC 2.7.1.46
   ATP + L-Arabinose <-> ADP + H+ + beta-L-Arabinose 1-phosphate  (cytosol)
   Genes: 1624__SBML_DOTISBML_DOT__peg_._505 or 1624__SBML_DOTISBML_DOT__peg_._506 or 1624__SBML_DOTISBML_DOT__peg_._507

5. CDP-3,6-dideoxy-D-glucose 2-epimerase, EC 5.1.3.10
   CDPparatose <-> CDPtyvelose  (cytosol)
   Genes: 1624__SBML_DOTISBML_DOT__peg_._1766

6. N-Acetyl-D-glucosamine-6-phosphate amidohydrolase, EC 3.5.1.25
   H2O + N-Acetyl-D-glucosamine 6-phosphate <-> Acetate + D-Glucosamine phosphate  (cytosol)
   Genes: 1624__SBML_DOTISBML_DOT__peg_._216

7. D-glucosamine-6-phosphate aminohydrolase (ketol isomerizing), EC 3.5.99.6
   H2O + D-Glucosamine phosphate -> NH3 + D-fructose-6-phosphate  (cytosol)
   Genes: 1624__SBML_DOTISBML_DOT__peg_._215

8. D-Glucosamine 1-phosphate 1,6-phosphomutase, EC 5.4.2.10
   D-Glucosamine1-phosphate <-> D-Glucosamine phosphate  (cytosol)
   Genes: 1624__SBML_DOTISBML_DOT__peg_._1655 or 1624__SBML_DOTISBML_DOT__peg_._1687

9. UDP-glucose 4,6-hydro-lyase (UDP-4-dehydro-6-deoxy-D-glucose-forming), EC 4.2.1.76
   UDP-glucose <-> H2O + UDP-4-oxo-6-deoxy-D-glucose  (cytosol)
   Genes: 1624__SBML_DOTISBML_DOT__peg_._37

10. UDP-N-acetylmuramate:NADP+ oxidoreductase, EC 1.1.1.158, 1.3.1.98
   NADP + UDP-MurNAc <-> NADPH + H+ + UDP-N-acetylglucosamine enolpyruvate  (cytosol)
   Genes: 1624__SBML_DOTISBML_DOT__peg_._1659

11. Phosphoenolpyruvate:UDP-N-acetyl-D-glucosamine 1-carboxyvinyl-transferase, EC 2.5.1.7
   UDP-N-acetylglucosamine + Phosphoenolpyruvate <-> Phosphate + UDP-N-acetylglucosamine enolpyruvate  (cytosol)
   Genes: 1624__SBML_DOTISBML_DOT__peg_._1182 or 1624__SBML_DOTISBML_DOT__peg_._875

12. Acetyl-CoA:D-glucosamine-1-phosphate N-acetyltransferase, EC 2.3.1.157
   Acetyl-CoA + D-Glucosamine1-phosphate -> CoA + H+ + N-Acetyl-D-glucosamine1-phosphate  (cytosol)
   Genes: 1624__SBML_DOTISBML_DOT__peg_._849 and 1624__SBML_DOTISBML_DOT__peg_._849

13. UTP:N-acetyl-alpha-D-glucosamine-1-phosphate uridylyltransferase, EC 2.7.7.23
   UTP + N-Acetyl-D-glucosamine1-phosphate <-> PPi + UDP-N-acetylglucosamine  (cytosol)
   Genes: (1624__SBML_DOTISBML_DOT__peg_._849 and 1624__SBML_DOTISBML_DOT__peg_._849) or 1624__SBML_DOTISBML_DOT__peg_._1783

14. UDP-N-acetyl-D-glucosamine 2-epimerase, EC 3.2.1.183, 5.1.3.14
   H2O + UDP-N-acetylglucosamine -> UDP + N-Acetyl-D-mannosamine  (cytosol)
   Genes: 1624__SBML_DOTISBML_DOT__peg_._1766

15. UDP-N-acetyl-D-glucosamine 4-epimerase, EC 5.1.3.2, 5.1.3.7
   UDP-N-acetylglucosamine <-> UDP-N-acetyl-D-galactosamine  (cytosol)
   Genes: 1624__SBML_DOTISBML_DOT__peg_._1480 or 1624__SBML_DOTISBML_DOT__peg_._252 or 1624__SBML_DOTISBML_DOT__peg_._910

16. UDP-N-acetyl-D-glucosamine 2-epimerase, EC 5.1.3.14
   UDP-N-acetylglucosamine <-> UDP-N-acetyl-D-mannosamine  (cytosol)
   Genes: 1624__SBML_DOTISBML_DOT__peg_._1766

17. ATP:D-galacturonate 1-phosphotransferase, EC 2.7.1.44
   ATP + D-Galacturonate <-> ADP + H+ + D-Galacturonate 1-phosphate  (cytosol)
   Genes: 1624__SBML_DOTISBML_DOT__peg_._1325

Genes: 1624__SBML_DOTISBML_DOT__peg_._626, 1624__SBML_DOTISBML_DOT__peg_._505, 1624__SBML_DOTISBML_DOT__peg_._506, 1624__SBML_DOTISBML_DOT__peg_._507, 1624__SBML_DOTISBML_DOT__peg_._1766, 1624__SBML_DOTISBML_DOT__peg_._1480, 1624__SBML_DOTISBML_DOT__peg_._252, 1624__SBML_DOTISBML_DOT__peg_._910, 1624__SBML_DOTISBML_DOT__peg_._216, 1624__SBML_DOTISBML_DOT__peg_._625, 1624__SBML_DOTISBML_DOT__peg_._215, 1624__SBML_DOTISBML_DOT__peg_._37, 1624__SBML_DOTISBML_DOT__peg_._627, 1624__SBML_DOTISBML_DOT__peg_._1659, 1624__SBML_DOTISBML_DOT__peg_._1182, 1624__SBML_DOTISBML_DOT__peg_._875, 1624__SBML_DOTISBML_DOT__peg_._849, 1624__SBML_DOTISBML_DOT__peg_._1325, 1624__SBML_DOTISBML_DOT__peg_._1655, 1624__SBML_DOTISBML_DOT__peg_._1687, 1624__SBML_DOTISBML_DOT__peg_._1783

Subsystem: Amino sugar and nucleotide sugar metabolism